Biosynthesis of nucleotide sugars - Streptococcus anginosus C238
KEGG pathway sanc01250
Organism: Streptococcus anginosus C238 (Prokaryotes > Bacteria > Bacilli > Streptococcus)
Genes are placed on KEGG's reference pathway by orthology. The organism may not use every step.
Class: Pathway map

UDP-MurNAc biosynthesis, Fru-6P => UDP-MurNAc (module M00995, complete in this genome):
1. D-Fructose 6-phosphate => D-Glucosamine 6-phosphate. L-Glutamine + D-Fructose 6-phosphate <=> L-Glutamate + D-Glucosamine 6-phosphate (R00768, EC 2.6.1.16). Catalysed by glutamine---fructose-6-phosphate transaminase (isomerizing): glmS (SANR_0232).
2. D-Glucosamine 6-phosphate => alpha-D-Glucosamine 1-phosphate. alpha-D-Glucosamine 1-phosphate <=> D-Glucosamine 6-phosphate (R02060, EC 5.4.2.10). Catalysed by phosphoglucosamine mutase: glmM (SANR_0725).
3. alpha-D-Glucosamine 1-phosphate => N-Acetyl-alpha-D-glucosamine 1-phosphate. Acetyl-CoA + alpha-D-Glucosamine 1-phosphate <=> CoA + N-Acetyl-alpha-D-glucosamine 1-phosphate (R05332, EC 2.3.1.157). Catalysed by bifunctional UDP-N-acetylglucosamine pyrophosphorylase / glucosamine-1-phosphate N-acetyltransferase: glmU (SANR_0531).
4. N-Acetyl-alpha-D-glucosamine 1-phosphate => UDP-N-acetyl-alpha-D-glucosamine. UTP + N-Acetyl-alpha-D-glucosamine 1-phosphate <=> Diphosphate + UDP-N-acetyl-alpha-D-glucosamine (R00416, EC 2.7.7.23). Catalysed by bifunctional UDP-N-acetylglucosamine pyrophosphorylase / glucosamine-1-phosphate N-acetyltransferase: glmU.
5. UDP-N-acetyl-alpha-D-glucosamine => UDP-N-acetyl-3-(1-carboxyvinyl)-D-glucosamine. Phosphoenolpyruvate + UDP-N-acetyl-alpha-D-glucosamine <=> UDP-N-acetyl-3-(1-carboxyvinyl)-D-glucosamine + Orthophosphate (R00660, EC 2.5.1.7). Catalysed by UDP-N-acetylglucosamine 1-carboxyvinyltransferase: murA1 (SANR_0649), murA (SANR_0948).
6. UDP-N-acetyl-3-(1-carboxyvinyl)-D-glucosamine => UDP-N-acetylmuramate. UDP-N-acetylmuramate + NAD+ <=> UDP-N-acetyl-3-(1-carboxyvinyl)-D-glucosamine + NADH + H+ (R03191, EC 1.3.1.98). Catalysed by UDP-N-acetylmuramate dehydrogenase: murB (SANR_0745). Alternatively: UDP-N-acetylmuramate + NADP+ <=> UDP-N-acetyl-3-(1-carboxyvinyl)-D-glucosamine + NADPH + H+ (R03192, EC 1.3.1.98). Catalysed by UDP-N-acetylmuramate dehydrogenase: murB.

dTDP-L-Rha biosynthesis, Glc-1P => dTDP-L-Rha (module M00793, complete in this genome):
1. D-Glucose 1-phosphate => dTDP-glucose. dTTP + D-Glucose 1-phosphate <=> Diphosphate + dTDP-glucose (R02328, EC 2.7.7.24). Catalysed by glucose-1-phosphate thymidylyltransferase: rmlA (SANR_0664).
2. dTDP-glucose => dTDP-4-oxo-6-deoxy-D-glucose. dTDP-glucose <=> dTDP-4-oxo-6-deoxy-D-glucose + H2O (R06513, EC 4.2.1.46). Catalysed by dTDP-glucose 4,6-dehydratase: cpsN (SANR_0666).
3. dTDP-4-oxo-6-deoxy-D-glucose <=> dTDP-4-dehydro-beta-L-rhamnose (R06514, EC 5.1.3.13). Catalysed by dTDP-4-dehydrorhamnose 3,5-epimerase: cpsM (SANR_0665).
4. dTDP-4-dehydro-beta-L-rhamnose => dTDP-L-rhamnose. dTDP-L-rhamnose + NADP+ <=> dTDP-4-dehydro-beta-L-rhamnose + NADPH + H+ (R02777, EC 1.1.1.133). Catalysed by dTDP-4-dehydrorhamnose reductase: rmlD (SANR_0675).

UDP-Glc biosynthesis, Glc => UDP-Glc (module M00549, complete in this genome):
1. alpha-D-Glucose => alpha-D-Glucose 6-phosphate. ATP + alpha-D-Glucose <=> ADP + alpha-D-Glucose 6-phosphate (R01786, EC 2.7.1.2). Catalysed by glucokinase: glcK (SANR_1125).
2. alpha-D-Glucose 6-phosphate => D-Glucose 1-phosphate. D-Glucose 1-phosphate <=> alpha-D-Glucose 6-phosphate (R00959, EC 5.4.2.2). Catalysed by phosphoglucomutase: SANR_0791, pgm (SANR_1220).
3. D-Glucose 1-phosphate => UDP-glucose. UTP + D-Glucose 1-phosphate <=> Diphosphate + UDP-glucose (R00289, EC 2.7.7.9). Catalysed by UTP--glucose-1-phosphate uridylyltransferase: galU (SANR_1886).

UDP-Gal biosynthesis, Gal => UDP-Gal (module M00554, complete in this genome):
1. alpha-D-Galactose => alpha-D-Galactose 1-phosphate. ATP + alpha-D-Galactose <=> ADP + alpha-D-Galactose 1-phosphate (R01092, EC 2.7.1.6). Catalysed by galactokinase: galK (SANR_1146).
2. alpha-D-Galactose 1-phosphate => UDP-alpha-D-galactose. UDP-glucose + alpha-D-Galactose 1-phosphate <=> D-Glucose 1-phosphate + UDP-alpha-D-galactose (R00955, EC 2.7.7.12). Catalysed by UDPglucose--hexose-1-phosphate uridylyltransferase: SANR_1145.

Further reactions:
  D-Fructose 6-phosphate <=> D-Mannose 6-phosphate. D-Mannose 6-phosphate <=> D-Fructose 6-phosphate (R00772, EC 5.3.1.8). Catalysed by mannose-6-phosphate isomerase: manA (SANR_1663).
  UDP-glucose <=> UDP-alpha-D-galactose (R00291, EC 5.1.3.2). Catalysed by UDP-glucose 4-epimerase: galE (SANR_0667), galE1 (SANR_2114).
  D-Glucose 1-phosphate => ADP-glucose. ATP + D-Glucose 1-phosphate <=> Diphosphate + ADP-glucose (R00948, EC 2.7.7.27). Catalysed by glucose-1-phosphate adenylyltransferase: glgC (SANR_0636), glgD (SANR_0637).
  alpha-D-Glucose 6-phosphate <=> D-Fructose 6-phosphate (R13199, EC 5.3.1.9). Catalysed by glucose-6-phosphate isomerase: pgi (SANR_1927).
  D-Fructose => D-Fructose 6-phosphate. ATP + D-Fructose <=> ADP + D-Fructose 6-phosphate (R00760, EC 2.7.1.4). Catalysed by fructokinase: scrK (SANR_1673).

Modules complete in this genome:
  UDP-Glc biosynthesis, Glc => UDP-Glc (M00549)
  UDP-Gal biosynthesis, Gal => UDP-Gal (M00554)
  dTDP-L-Rha biosynthesis, Glc-1P => dTDP-L-Rha (M00793)
  UDP-GlcNAc biosynthesis, prokaryotes, Fru-6P => UDP-GlcNAc (M00909)
  UDP-MurNAc biosynthesis, Fru-6P => UDP-MurNAc (M00995)
